filtered-Reactions.tbl (DriesClose/Validation-PaRMMoSaHN): 5-methylbenzimidazolyl adenosylcobamide biosynthesis from adenosylcobinamide-GDP
Organism: an organism or community that the file does not name
4 reactions and 2 genes.

reaction | equation | compartment | EC | gene rule | PMID
rxn02897_c0: Nicotinate-nucleotide:dimethylbenzimidazole phospho-D-ribosyltransferase | Nicotinate ribonucleotide + Dimethylbenzimidazole ⇌ H+ + Niacin + alpha-Ribazole 5'-phosphate | cytosol | 2.4.2.21 | BPNJPA_05180 | -
rxn03538_c0: Adenosylcobalamin 5'-phosphate synthase | alpha-Ribazole + Adenosylcobinamide-GDP ⇌ H+ + GMP + Calomide | cytosol | 2.7.8.26 | BPNJPA_05185 | -
rxn10582_c0: Nicotinate-nucleotide 5-hydroxybenzimidazole phosphoribosyltransferase | Nicotinate ribonucleotide + 5-hydroxybenzimidazole → H+ + Niacin + N1-(5-Phospho-alpha-D-ribosyl)-5-hydroxybenzimidazole | cytosol | 2.4.2.21 | BPNJPA_05180 | -
rxn46006_c0: adenosylcobinamide-GDP ribazoletransferase | Adenosylcobinamide-GDP + N1-(5-Phospho-alpha-D-ribosyl)-5-hydroxybenzimidazole → H+ + GMP + Coalpha-[alpha-(5-hydroxybenzimidazolyl)]-Cobeta-adenosylcobamide 5'-phosphate | cytosol | 2.7.8.26 | BPNJPA_05185 | -